One subsystem of Mada106 (Talon-Jost/SynCom), a genome-scale metabolic model of an organism or community that the file does not name: 7 reactions and 2 genes.

1. 7,8-dihydropteroate:L-glutamate ligase (ADP-forming), EC 6.3.2.17
   ATP + L-Glutamate + Dihydropteroate => Phosphate + H+ + ADP + Dihydrofolate  (cytosol)
   Genes: gnl_DSMZ_unitig_0_quiver_consensus_2083579_2082269
   MetaNetX MNXR97403

2. Tetrahydrofolate:L-glutamate gamma-ligase (ADP-forming), EC 6.3.2.17
   ATP + L-Glutamate + Tetrahydrofolate => Phosphate + H+ + ADP + THF-L-glutamate  (cytosol)
   Genes: gnl_DSMZ_unitig_0_quiver_consensus_2083579_2082269

3. Formate:tetrahydrofolate ligase (ADP-forming), EC 6.3.4.3
   ATP + Formate + Tetrahydrofolate => Phosphate + ADP + 10-Formyltetrahydrofolate  (cytosol)
   KEGG R00943; MetaNetX MNXR99672

4. 10-Formyltetrahydrofolate:L-glutamate ligase (ADP-forming), EC 6.3.2.17
   ATP + L-Glutamate + 10-Formyltetrahydrofolate => Phosphate + H+ + ADP + 10-Formyl-THF-L-glutamate  (cytosol)
   Genes: gnl_DSMZ_unitig_0_quiver_consensus_2083579_2082269
   MetaNetX MNXR107108

5. 10-Formyltetrahydrofolyl L-glutamate:L-glutamate gamma-ligase (ADP-forming), EC 6.3.2.17
   ATP + L-Glutamate + 10-Formyl-THF-L-glutamate => Phosphate + H+ + ADP + 10-Formyl-THF-polyglutamate  (cytosol)
   Genes: gnl_DSMZ_unitig_0_quiver_consensus_2083579_2082269

6. 5,10-Methylenetetrahydrofolate:glycine hydroxymethyltransferase, EC 2.1.2.1
   H2O + Glycine + 5-10-Methylenetetrahydrofolate <=> L-Serine + Tetrahydrofolate  (cytosol)
   Genes: gnl_DSMZ_unitig_0_quiver_consensus_829694_830938
   KEGG R00945; MetaNetX MNXR100142

7. 5,10-methylenetetrahydromethanopterin:glycine hydroxymethyltransferase, EC 2.1.2.1
   L-Serine + H4MPT => H2O + Glycine + 5,10-Methylenetetrahydromethanopterin  (cytosol)
   Genes: gnl_DSMZ_unitig_0_quiver_consensus_829694_830938 Closed in the default model.

Genes: gnl_DSMZ_unitig_0_quiver_consensus_2083579_2082269, gnl_DSMZ_unitig_0_quiver_consensus_829694_830938

Subsystem: folate polyglutamylation